One subsystem of meoh_v2_KBase_model (marichards/methanococcus), a genome-scale metabolic model of an organism or community that the file does not name: 7 reactions and 4 genes.
The model file names no subsystems; reactions are grouped by the subsystem or pathway that their identifiers have in BiGG, VMH, KEGG or MetaCyc, so a group may be only a fragment of its pathway.

reaction | equation | compartment | EC | gene rule | PMID
Hexaprenyl-pyrophosphate-synthase | all-trans-Hexaprenyl diphosphate + 3 PPi → Farnesyldiphosphate + 3 Isopentenyldiphosphate | cytosol_0 | 2.5.1.83 | unknown gene | -
trans,trans-Farnesyl-diphosphate:isopentenyl-diphosphate | Farnesyldiphosphate + Isopentenyldiphosphate → PPi + Geranylgeranyl diphosphate | cytosol_0 | 2.5.1.29 | kb|g.575.peg.45 | -
Isopentenyl-diphosphate delta3-delta2-isomerase | Isopentenyldiphosphate ⇌ DMAPP | cytosol_0 | 5.3.3.2 | kb|g.575.peg.43 | -
Dimethylallyl-diphosphate:isopentenyl-diphosphate | Isopentenyldiphosphate + DMAPP ⇌ Geranyldiphosphate + PPi | cytosol_0 | 2.5.1.1 | kb|g.575.peg.45 | -
Geranyl-diphosphate:isopentenyl-diphosphate geranyltrans-transferase | Isopentenyldiphosphate + Geranyldiphosphate ⇌ Farnesyldiphosphate + PPi | cytosol_0 | 2.5.1.10 | kb|g.575.peg.45 | -
Mevalonate NADP oxidoreductase CoA acylating | HMG-CoA + 2 NADPH + 2 H+ → Mevalonic acid + CoA + 2 NADP | cytosol_0 | 1.1.1.34 | kb|g.575.peg.87 | -
ATP:(R)-mevalonate 5-phosphotransferase | Mevalonic acid + ATP ⇌ ADP + 5-phosphomevalonate | cytosol_0 | 2.7.1.36 | kb|g.575.peg.1335 | -

Subsystem: Terpenoid backbone biosynthesis